Secondary Metabolites: Histidine Biosynthesis (SMP0462749)

Organism: Escherichia coli (strain ATCC 55124 / KO11)
Category: Metabolite Pathway / Metabolic
Propagated by homology from SMP0001000

Description:
Histidine biosynthesis starts with a product of PRPP biosynthesis pathway, phosphoribosyl pyrophosphate which interacts with a hydrogen ion through an ATP phosphoribosyltransferase resulting in an pyrophosphate and a phosphoribosyl-ATP. The phosphoribosyl-ATP interacts with water through a phosphoribosyl-AMP cyclohydrolase / phosphoribosyl-ATP pyrophosphatase resulting in the release of pyrophosphate, hydrogen ion and a phosphoribosyl-AMP. The same enzyme proceeds to interact with phosphoribosyl-AMP and water resulting in a 1-(5'-Phosphoribosyl)-5-amino-4-imidazolecarboxamide. The product is then isomerized by a N-(5'-phospho-L-ribosyl-formimino)-5-amino-1-(5'-phosphoribosyl)-4-imidazolecarboxamide isomerase resulting in a PhosphoribosylformiminoAICAR-phosphate, which reacts with L-glutamine through an imidazole glycerol phosphate synthase resulting in a L-glutamic acid, hydrogen ion, 5-aminoimidazole-4-carboxamide and a D-erythro-imidazole-glycerol-phosphate. D-erythro-imidazole-glycerol-phosphate reacts with a imidazoleglycerol-phosphate dehydratase / histidinol-phosphatase, dehydrating the compound and resulting in a imidazole acetol-phosphate. Next, imidazole acetol-phosphate reacts with L-glutamic acid through a histidinol-phosphate aminotransferase, releasing oxoglutaric acid and L-histidinol-phosphate. The latter compound interacts with water and a imidazoleglycerol-phosphate dehydratase / histidinol-phosphatase resulting in L-histidinol and phosphate. L-histidinol interacts with a NAD-driven histidinol dehydrogenase resulting in a Histidinal. Histidinal in turn reacts with water in a NAD driven histidinal dehydrogenase resulting in L-Histidine. L-Histidine then represses ATP phosphoribosyltransferase, regulation its own biosynthesis.

References:
PMID 3062174, PMID 8201624, PMID 9097040, PMID 3018428, PMID 9278503, PMID 3007936, PMID 2999081, PMID 2194167